Alternate Carbon Metabolism in Microbacterium testaceum StLB037
Subsystem of KBase model GCF_000202635.1, a genome-scale metabolic model of Microbacterium testaceum StLB037. It holds 6 reactions and 10 genes.
The model file names no subsystems; reactions are grouped by the subsystem or pathway that their identifiers have in BiGG, VMH, KEGG or MetaCyc, so a group may be only a fragment of its pathway.

- H2O + LACT ⇌ D-Glucose + Galactose in the cytosol. Lactose galactohydrolase (EC 3.2.1.108, 3.2.1.23), encoded by MTES_RS10145 and MTES_RS14490 and MTES_RS09980 and MTES_RS14170 and MTES_RS10170.
- NAD + D-mannitol-1-phosphate ⇌ NADH + H+ + D-fructose-6-phosphate in the cytosol. D-Mannitol-1-phosphate:NAD+ 5-oxidoreductase (EC 1.1.1.17), encoded by MTES_RS02995.
- H2O + Arbutin-6P ⇌ D-glucose-6-phosphate + Quinol in the cytosol. Arbutin 6-phosphate glucohydrolase (EC 3.2.1.86), encoded by MTES_RS09335.
- Glycolate + Ubiquinone-8 ⇌ Glyoxalate + Ubiquinol-8 in the cytosol. Glycolate oxidase, encoded by MTES_RS03355 and MTES_RS06395 and MTES_RS06095.
- Glycolate + Menaquinone 8 → Glyoxalate + Menaquinol 8 in the cytosol. Glycolate oxidase, encoded by MTES_RS03355 and MTES_RS06395 and MTES_RS06095.
- Glycolate + 2-Demethylmenaquinone 8 → Glyoxalate + 2-Demethylmenaquinol 8 in the cytosol. Glycolate oxidase, encoded by MTES_RS03355 and MTES_RS06395 and MTES_RS06095.